Cardiolipin Biosynthesis CL(20:3(11Z,14Z,17Z)/20:2(11Z,14Z)/18:1(9Z)/20:5(5Z,8Z,11Z,14Z,17Z)) (SMP0246865)

Organism: Homo sapiens
Category: Metabolite Pathway / Metabolic

Description:
Cardiolipin (CL) is an important component of the inner mitochondrial membrane where it constitutes about 20% of the total lipid composition. It is essential for the optimal function of numerous enzymes that are involved in mitochondrial energy metabolism (Wikipedia). Cardiolipin biosynthesis occurs mainly in the mitochondria, but there also exists an alternative synthesis route for CDP-diacylglycerol that takes place in the endoplasmic reticulum. This second route may supplement this pathway. All membrane-localized enzymes are coloured dark green in the image. First, dihydroxyacetone phosphate (or glycerone phosphate) from glycolysis is used by the cytosolic enzyme glycerol-3-phosphate dehydrogenase [NAD(+)] to synthesize sn-glycerol 3-phosphate. Second, the mitochondrial outer membrane enzyme glycerol-3-phosphate acyltransferase esterifies an acyl-group to the sn-1 position of sn-glycerol 3-phosphate to form 1-acyl-sn-glycerol 3-phosphate (lysophosphatidic acid or LPA). Third, the enzyme 1-acyl-sn-glycerol-3-phosphate acyltransferase converts LPA into phosphatidic acid (PA or 1,2-diacyl-sn-glycerol 3-phosphate) by esterifying an acyl-group to the sn-2 position of the glycerol backbone. PA is then transferred to the inner mitochondrial membrane to continue cardiolipin synthesis. Fourth, magnesium-dependent phosphatidate cytidylyltransferase catalyzes the conversion of PA into CDP-diacylglycerol. Fifth, CDP-diacylglycerol--glycerol-3-phosphate 3-phosphatidyltransferase synthesizes phosphatidylglycerophosphate (PGP). Sixth, phosphatidylglycerophosphatase and protein-tyrosine phosphatase dephosphorylates PGP to form phosphatidylglycerol (PG). Last, cardiolipin synthase catalyzes the synthesis of cardiolipin by transferring a phosphatidyl group from a second CDP-diacylglycerol to PG. It requires a divalent metal cation cofactor.

Reactions among these elements:
1. Dihydroxyacetone phosphate + NADH => Glycerol 3-phosphate + NAD; enzyme: Glycerol-3-phosphate dehydrogenase [NAD(+)], cytoplasmic (GPD1)

Proteins:
Glycerol-3-phosphate dehydrogenase [NAD(+)], cytoplasmic (GPD1, P21695); 1-Acyl-sn-glycerol-3-phosphate acyltransferase epsilon (AGPAT5, Q9NUQ2); Phosphatidate cytidylyltransferase 2 (CDS2, O95674); CDP-diacylglycerol--glycerol-3-phosphate 3-phosphatidyltransferase, mitochondrial (PGS1, Q32NB8); Phosphatidylglycerophosphatase and protein-tyrosine phosphatase 1 (PTPMT1, Q8WUK0); Cardiolipin synthase (CRLS1, Q9UJA2); Glycerol-3-phosphate acyltransferase

Genes in the diagram:
GPAM

Metabolites:
CDP-DG(18:1(9Z)/20:5(5Z,8Z,11Z,14Z,17Z)); Coenzyme A; Cytidine monophosphate; Cytidine triphosphate; Dihydroxyacetone phosphate; Eicosadienoyl-CoA; Eicosatrienoyl-CoA; Glycerol 3-phosphate; Hydrogen Ion; NAD; NADH; PG(16:0/16:0); Phosphate; Pyrophosphate; Water

References:
PMID 16678169, PMID 21173190, PMID 22409430, PMID 18238778, PMID 16460752, PMID 24549054, PMID 7772607, PMID 14702039, PMID 17974005